One subsystem of Lactobacillus parabuchneri strain FAM23280 (Tjmoutinho/Lactobacillus), a genome-scale metabolic model of Lentilactobacillus parabuchneri: 13 reactions and 18 genes.
The model file names no subsystems; reactions are grouped by the subsystem or pathway that their identifiers have in BiGG, VMH, KEGG or MetaCyc, so a group may be only a fragment of its pathway.

- H2O + NADP + 4-Oxobutanoate -> NADPH + Succinate + 2 H+ in the cytosol. Succinate-semialdehyde:NADP+ oxidoreductase (EC 1.2.1.16, 1.2.1.79), encoded by 152331__SBML_DOT SBML_DOT__peg_._573.
- H2O + N-Acetyl-L-aspartate <-> Acetate + L-Aspartate in the cytosol. N-Acetyl-L-aspartate amidohydrolase (EC 3.5.1.15), encoded by 152331__SBML_DOT SBML_DOT__peg_._1993.
- H2O + ATP + L-Aspartate + L-Glutamine -> PPi + AMP + L-Glutamate + 2 H+ + L-Asparagine in the cytosol. L-aspartate:L-glutamine amido-ligase (AMP-forming) (EC 6.3.5.4), encoded by 152331__SBML_DOT SBML_DOT__peg_._2034.
- ATP + NH3 + L-Glutamate -> ADP + Phosphate + L-Glutamine + H+ in the cytosol. L-Glutamate:ammonia ligase (ADP-forming) (EC 6.3.1.2), encoded by 152331__SBML_DOT SBML_DOT__peg_._2105.
- NADP + 2 L-Glutamate <-> NADPH + 2-Oxoglutarate + L-Glutamine + H+ in the cytosol. L-Glutamate:NADP+ oxidoreductase (transaminating) (EC 1.4.1.13), encoded by 152331__SBML_DOT SBML_DOT__peg_._803 and 152331__SBML_DOT SBML_DOT__peg_._804.
- H2O + NADP + L-Glutamate <-> NADPH + NH3 + 2-Oxoglutarate + H+ in the cytosol. L-Glutamate:NADP+ oxidoreductase (deaminating) (EC 1.4.1.3, 1.4.1.4), encoded by 152331__SBML_DOT SBML_DOT__peg_._772.
- 2-Oxoglutarate + L-Aspartate <-> L-Glutamate + Oxaloacetate in the cytosol. L-Aspartate:2-oxoglutarate aminotransferase (EC 2.6.1.1), encoded by 152331__SBML_DOT SBML_DOT__peg_._1358 or 152331__SBML_DOT SBML_DOT__peg_._2193 or 152331__SBML_DOT SBML_DOT__peg_._303 or 152331__SBML_DOT SBML_DOT__peg_._600 or 152331__SBML_DOT SBML_DOT__peg_._777.
- H2O + L-Asparagine -> NH3 + L-Aspartate in the cytosol. L-Asparagine amidohydrolase (EC 3.5.1.1, 3.5.1.38), encoded by 152331__SBML_DOT SBML_DOT__peg_._1373.
- ATP + L-Aspartate + Citrulline <-> PPi + AMP + 2 H+ + L-Argininosuccinate in the cytosol. L-Citrulline:L-aspartate ligase (AMP-forming) (EC 6.3.4.5), encoded by 152331__SBML_DOT SBML_DOT__peg_._169.
- L-Argininosuccinate <-> L-Arginine + Fumarate in the cytosol. 2-(Nomega-L-arginino)succinate arginine-lyase (fumarate-forming) (EC 4.3.2.1), encoded by 152331__SBML_DOT SBML_DOT__peg_._168.
- L-Aspartate <-> NH3 + Fumarate in the cytosol. L-Aspartate ammonia-lyase (EC 3.5.1.38, 4.3.1.1), encoded by 152331__SBML_DOT SBML_DOT__peg_._150.
- H2O + NAD + 4-Oxobutanoate -> NADH + Succinate + 2 H+ in the cytosol. Succinate-semialdehyde:NAD+ oxidoreductase (EC 1.2.1.16, 1.2.1.24), encoded by 152331__SBML_DOT SBML_DOT__peg_._573.
- H2O + 2 ATP + CO2 + NH3 <-> 2 ADP + Phosphate + 3 H+ + Carbamoylphosphate in the cytosol. Carbon-dioxide:ammonia ligase (ADP-forming,carbamate-phosphorylating) (EC 6.3.4.16, 6.3.4.16-), encoded by 152331__SBML_DOT SBML_DOT__peg_._1753.

Subsystem: Alanine, aspartate and glutamate metabolism